# Cardiolipin Biosynthesis CL(a-13:0/i-19:0/a-13:0/a-21:0) (SMP0047535, PW048441)

Organism: Homo sapiens
Category: Disease

## Description
Cardiolipin (CL) is an important component of the inner mitochondrial membrane where it constitutes about 20% of the total lipid composition. It is essential for the optimal function of numerous enzymes that are involved in mitochondrial energy metabolism. (Wikipedia) Cardiolipin biosynthesis occurs mainly in the mitochondria, but there also exists an alternative synthesis route for CDP-diacylglycerol that takes place in the endoplasmic reticulum. This second route may supplement this pathway. All membrane-localized enzymes are coloured dark green in the image. First, dihydroxyacetone phosphate (or glycerone phosphate) from glycolysis is used by the cytosolic enzyme glycerol-3-phosphate dehydrogenase [NAD(+)] to synthesize sn-glycerol 3-phosphate. Second, the mitochondrial outer membrane enzyme glycerol-3-phosphate acyltransferase esterifies an acyl-group to the sn-1 position of sn-glycerol 3-phosphate to form 1-acyl-sn-glycerol 3-phosphate (lysophosphatidic acid or LPA). Third, the enzyme 1-acyl-sn-glycerol-3-phosphate acyltransferase converts LPA into phosphatidic acid (PA or 1,2-diacyl-sn-glycerol 3-phosphate) by esterifying an acyl-group to the sn-2 position of the glycerol backbone. PA is then transferred to the inner mitochondrial membrane to continue cardiolipin synthesis. Fourth, magnesium-dependent phosphatidate cytidylyltransferase catalyzes the conversion of PA into CDP-diacylglycerol. Fifth, CDP-diacylglycerol--glycerol-3-phosphate 3-phosphatidyltransferase synthesizes phosphatidylglycerophosphate (PGP). Sixth, phosphatidylglycerophosphatase and protein-tyrosine phosphatase dephosphorylates PGP to form phosphatidylglycerol (PG). Last, cardiolipin synthase catalyzes the synthesis of cardiolipin by transferring a phosphatidyl group from a second CDP-diacylglycerol to PG. It requires a divalent metal cation cofactor. Newly synthesized cardiolipins undergo remodeling, a process carried out by the enzyme tafazzin. A mutated tafazzin gene disrupts this post-synthetic remodeling and causes Barth syndrome (BTHS), an X-linked human disease (PMID: 16973164). BTHS patients seem to lack acyl specificity and consequently, many potential cardiolipin species can exist (PMID: 16226238).

## Proteins
Phosphatidate cytidylyltransferase 2 (CDS2, O95674); Cardiolipin synthase (CRLS1, Q9UJA2); CDP-diacylglycerol--glycerol-3-phosphate 3-phosphatidyltransferase, mitochondrial (PGS1, Q32NB8); Glycerol-3-phosphate acyltransferase 1, mitochondrial (GPAM, Q9HCL2); Glycerol-3-phosphate dehydrogenase [NAD(+)], cytoplasmic (GPD1, P21695); Phosphatidylglycerophosphatase and protein-tyrosine phosphatase 1 (PTPMT1, Q8WUK0); 1-acyl-sn-glycerol-3-phosphate acyltransferase epsilon (AGPAT5, Q9NUQ2)

## Metabolites
Anteisotridecanoyl-CoA; CDP-DG(a-13:0/a-21:0); CDP-DG(a-13:0/i-19:0); CL(a-13:0/i-19:0/a-13:0/a-21:0); Coenzyme A; Cytidine monophosphate; Cytidine triphosphate; Dihydroxyacetone phosphate; Glycerol 3-phosphate; Hydrogen Ion; Isononadecanoyl-CoA; LPA(a-13:0/0:0); NAD; NADH; PA(a-13:0/i-19:0); PG(a-13:0/i-19:0); PGP(a-13:0/i-19:0); Phosphate; Pyrophosphate; Water

## Reactions and transport
1. NADH + Dihydroxyacetone phosphate + Hydrogen Ion => NAD + Glycerol 3-phosphate; enzyme: Glycerol-3-phosphate dehydrogenase [NAD(+)], cytoplasmic (GPD1)
2. Anteisotridecanoyl-CoA + Glycerol 3-phosphate => Coenzyme A + LPA(a-13:0/0:0); enzyme: Glycerol-3-phosphate acyltransferase 1, mitochondrial (GPAM)
3. LPA(a-13:0/0:0) + Isononadecanoyl-CoA => Coenzyme A + PA(a-13:0/i-19:0); enzyme: 1-acyl-sn-glycerol-3-phosphate acyltransferase epsilon (AGPAT5)
4. Cytidine triphosphate + PA(a-13:0/i-19:0) => CDP-DG(a-13:0/i-19:0) + Pyrophosphate; enzyme: Phosphatidate cytidylyltransferase 2 (CDS2); EC 2.7.7.41
5. CDP-DG(a-13:0/i-19:0) + Glycerol 3-phosphate => Cytidine monophosphate + PGP(a-13:0/i-19:0); enzyme: CDP-diacylglycerol--glycerol-3-phosphate 3-phosphatidyltransferase, mitochondrial (PGS1); EC 2.7.8.5
6. Water + PGP(a-13:0/i-19:0) => PG(a-13:0/i-19:0) + Phosphate; enzyme: Phosphatidylglycerophosphatase and protein-tyrosine phosphatase 1 (PTPMT1)
7. PG(a-13:0/i-19:0) + CDP-DG(a-13:0/a-21:0) => Cytidine monophosphate + CL(a-13:0/i-19:0/a-13:0/a-21:0); enzyme: Cardiolipin synthase (CRLS1)

## Linked pathways
Glycolysis via Dihydroxyacetone phosphate

## References
PMID 16678169, PMID 21173190, PMID 22409430, PMID 18238778, PMID 16460752, PMID 24549054, PMID 7772607, PMID 14702039, PMID 17974005